# Cardiolipin Biosynthesis CL(a-13:0/14:0/16:0/20:0) (SMP0675089)

Organism: Rattus norvegicus
Category: Metabolite Pathway / Metabolic
Propagated by homology from SMP0230567

## Summary
Cardiolipin (CL) is an important component of the inner mitochondrial membrane where it constitutes about 20% of the total lipid composition. It is essential for the optimal function of numerous enzymes that are involved in mitochondrial energy metabolism (Wikipedia). Cardiolipin biosynthesis occurs mainly in the mitochondria, but there also exists an alternative synthesis route for CDP-diacylglycerol that takes place in the endoplasmic reticulum. This second route may supplement this pathway. All membrane-localized enzymes are coloured dark green in the image. First, dihydroxyacetone phosphate (or glycerone phosphate) from glycolysis is used by the cytosolic enzyme glycerol-3-phosphate dehydrogenase [NAD(+)] to synthesize sn-glycerol 3-phosphate. Second, the mitochondrial outer membrane enzyme glycerol-3-phosphate acyltransferase esterifies an acyl-group to the sn-1 position of sn-glycerol 3-phosphate to form 1-acyl-sn-glycerol 3-phosphate (lysophosphatidic acid or LPA). Third, the enzyme 1-acyl-sn-glycerol-3-phosphate acyltransferase converts LPA into phosphatidic acid (PA or 1,2-diacyl-sn-glycerol 3-phosphate) by esterifying an acyl-group to the sn-2 position of the glycerol backbone. PA is then transferred to the inner mitochondrial membrane to continue cardiolipin synthesis. Fourth, magnesium-dependent phosphatidate cytidylyltransferase catalyzes the conversion of PA into CDP-diacylglycerol. Fifth, CDP-diacylglycerol--glycerol-3-phosphate 3-phosphatidyltransferase synthesizes phosphatidylglycerophosphate (PGP). Sixth, phosphatidylglycerophosphatase and protein-tyrosine phosphatase dephosphorylates PGP to form phosphatidylglycerol (PG). Last, cardiolipin synthase catalyzes the synthesis of cardiolipin by transferring a phosphatidyl group from a second CDP-diacylglycerol to PG. It requires a divalent metal cation cofactor.

## References
PMID 15057822, PMID 22673903, PMID 15489334, PMID 15632090